EMBL GEMs Clostridioides mangenotii LM2: Methylglyoxal Metabolism
Organism: Clostridioides mangenotii LM2
3 reactions and 4 genes.
The model file names no subsystems; reactions are grouped by the subsystem or pathway that their identifiers have in BiGG, VMH, KEGG or MetaCyc, so a group may be only a fragment of its pathway.

1. Methylglyoxal synthase, EC 4.2.3.3
   Dihydroxyacetone phosphate -> Methylglyoxal + Phosphate  (cytosol)
   Genes: WP_027702472.1 (can also be spontaneous)

2. Lactoylglutathione lyase, EC 4.4.1.5
   Reduced glutathione + Methylglyoxal -> (R)-S-Lactoylglutathione  (cytosol)
   Genes: WP_027702082.1 or WP_027702492.1

3. Hydroxyacylglutathione hydrolase, EC 3.1.2.6
   H2O + (R)-S-Lactoylglutathione -> Reduced glutathione + H+ + D-Lactate  (cytosol)
   Genes: WP_027701403.1

Genes: WP_027701403.1, WP_027702082.1, WP_027702492.1, WP_027702472.1